Phenylalanine, tyrosine and tryptophan biosynthesis - Campylobacter jejuni subsp. jejuni 00-1597
KEGG pathway cjl00400
Organism: Campylobacter jejuni subsp. jejuni 00-1597 (Prokaryotes > Bacteria > Campylobacterota > Campylobacter)
Projected from a reference pathway through KEGG orthologs, so not all of it need apply to this organism.
Class: Metabolism > Amino acid metabolism

## Shikimate pathway, phosphoenolpyruvate + erythrose-4P => chorismate (module M00022, complete in this genome)
(1) Phosphoenolpyruvate + D-Erythrose 4-phosphate => 2-Dehydro-3-deoxy-D-arabino-heptonate 7-phosphate. Phosphoenolpyruvate + D-Erythrose 4-phosphate + H2O <=> 2-Dehydro-3-deoxy-D-arabino-heptonate 7-phosphate + Orthophosphate (R01826, EC 2.5.1.54). Catalysed by 3-deoxy-7-phosphoheptulonate synthase: PJ17_03470.
(2) 2-Dehydro-3-deoxy-D-arabino-heptonate 7-phosphate => 3-Dehydroquinate. 2-Dehydro-3-deoxy-D-arabino-heptonate 7-phosphate <=> 3-Dehydroquinate + Orthophosphate (R03083, EC 4.2.3.4). Catalysed by 3-dehydroquinate synthase: PJ17_04920.
(3) 3-Dehydroquinate <=> 3-Dehydroshikimate. 3-Dehydroquinate <=> 3-Dehydroshikimate + H2O (R03084, EC 4.2.1.10). Catalysed by 3-dehydroquinate dehydratase II: PJ17_00345.
(4) 3-Dehydroshikimate <=> Shikimate. Shikimate + NADP+ <=> 3-Dehydroshikimate + NADPH + H+ (R02413, EC 1.1.1.25). Catalysed by shikimate dehydrogenase: PJ17_01970.
(5) Shikimate => Shikimate 3-phosphate. ATP + Shikimate <=> ADP + Shikimate 3-phosphate (R02412, EC 2.7.1.71). Catalysed by shikimate kinase: PJ17_01880.
(6) Shikimate 3-phosphate <=> 5-O-(1-Carboxyvinyl)-3-phosphoshikimate. Phosphoenolpyruvate + Shikimate 3-phosphate <=> Orthophosphate + 5-O-(1-Carboxyvinyl)-3-phosphoshikimate (R03460, EC 2.5.1.19). Catalysed by 3-phosphoshikimate 1-carboxyvinyltransferase: PJ17_04320.
(7) 5-O-(1-Carboxyvinyl)-3-phosphoshikimate => Chorismate. 5-O-(1-Carboxyvinyl)-3-phosphoshikimate <=> Chorismate + Orthophosphate (R01714, EC 4.2.3.5). Catalysed by chorismate synthase: PJ17_08520.

## Tryptophan biosynthesis, chorismate => tryptophan (module M00023, complete in this genome)
(1) Chorismate => Anthranilate. Chorismate + Ammonia <=> Anthranilate + Pyruvate + H2O (R00985, EC 4.1.3.27). Catalysed by anthranilate synthase component I: PJ17_01675; anthranilate synthase/phosphoribosyltransferase: PJ17_01680. Alternatively: Chorismate + L-Glutamine <=> Anthranilate + Pyruvate + L-Glutamate (R00986, EC 4.1.3.27). Catalysed by anthranilate synthase component I: PJ17_01675; anthranilate synthase/phosphoribosyltransferase: PJ17_01680.
(2) Anthranilate <=> N-(5-Phospho-D-ribosyl)anthranilate. N-(5-Phospho-D-ribosyl)anthranilate + Diphosphate <=> Anthranilate + 5-Phospho-alpha-D-ribose 1-diphosphate (R01073, EC 2.4.2.18). Catalysed by anthranilate synthase/phosphoribosyltransferase: PJ17_01680.
(3) N-(5-Phospho-D-ribosyl)anthranilate <=> 1-(2-Carboxyphenylamino)-1-deoxy-D-ribulose 5-phosphate (R03509, EC 5.3.1.24). Catalysed by phosphoribosylanthranilate isomerase: PJ17_01685.
(4) 1-(2-Carboxyphenylamino)-1-deoxy-D-ribulose 5-phosphate <=> Indoleglycerol phosphate. 1-(2-Carboxyphenylamino)-1-deoxy-D-ribulose 5-phosphate <=> Indoleglycerol phosphate + CO2 + H2O (R03508, EC 4.1.1.48). Catalysed by indole-3-glycerol phosphate synthase: PJ17_02425.
(5) Indoleglycerol phosphate <=> L-Tryptophan. L-Serine + Indoleglycerol phosphate <=> L-Tryptophan + D-Glyceraldehyde 3-phosphate + H2O (R02722, EC 4.2.1.20). Catalysed by tryptophan synthase alpha chain: PJ17_01695; tryptophan synthase beta chain: PJ17_01690.

## Tyrosine biosynthesis, chorismate => HPP => tyrosine (module M00025, partly present)
(1) Chorismate <=> Prephenate (R01715, EC 5.4.99.5). Catalysed by chorismate mutase / prephenate dehydratase: PJ17_01530.
(2) Prephenate <=> 3-(4-Hydroxyphenyl)pyruvate. Prephenate + NAD+ <=> 3-(4-Hydroxyphenyl)pyruvate + CO2 + NADH + H+ (R01728, EC 1.3.1.12). Catalysed by prephenate dehydrogenase: PJ17_00660.
(3) 3-(4-Hydroxyphenyl)pyruvate <=> L-Tyrosine. L-Tyrosine + 2-Oxoglutarate <=> 3-(4-Hydroxyphenyl)pyruvate + L-Glutamate (R00734, EC 2.6.1.1, 2.6.1.9). Catalysed by aspartate aminotransferase: PJ17_03695; histidinol-phosphate aminotransferase: PJ17_01535.

## Further reactions
- Prephenate => Phenylpyruvate. Prephenate <=> Phenylpyruvate + H2O + CO2 (R01373, EC 4.2.1.51). Catalysed by chorismate mutase / prephenate dehydratase: PJ17_01530.
- Phenylpyruvate <=> L-Phenylalanine. L-Phenylalanine + 2-Oxoglutarate <=> Phenylpyruvate + L-Glutamate (R00694, EC 2.6.1.1, 2.6.1.9). Catalysed by aspartate aminotransferase: PJ17_03695; histidinol-phosphate aminotransferase: PJ17_01535.
- L-Arogenate => L-Phenylalanine. L-Arogenate <=> L-Phenylalanine + H2O + CO2 (R00691, EC 4.2.1.51). Catalysed by chorismate mutase / prephenate dehydratase: PJ17_01530.
- Indoleglycerol phosphate <=> Indole. Indoleglycerol phosphate <=> Indole + D-Glyceraldehyde 3-phosphate (R02340, EC 4.2.1.20). Catalysed by tryptophan synthase alpha chain: PJ17_01695; tryptophan synthase beta chain: PJ17_01690.
- Indole => L-Tryptophan. L-Serine + Indole <=> L-Tryptophan + H2O (R00674, EC 4.2.1.20). Catalysed by tryptophan synthase alpha chain: PJ17_01695; tryptophan synthase beta chain: PJ17_01690.

## Compounds on the reference map, across all species
Phosphoenolpyruvate; L-Tryptophan; L-Phenylalanine; L-Tyrosine; Anthranilate; 5-Phospho-alpha-D-ribose 1-diphosphate; Phenylpyruvate; 3,4-Dihydroxybenzoate; Chorismate; Prephenate; D-Erythrose 4-phosphate; Quinate; D-Fructose 1,6-bisphosphate; L-Aspartate 4-semialdehyde; Indole; Shikimate; 3-Hydroxybenzoate; L-Arogenate; 3-Dehydroquinate; D-Fructose 1-phosphate; 3-(4-Hydroxyphenyl)pyruvate; 5-O-(1-Carboxyvinyl)-3-phosphoshikimate; 1-(2-Carboxyphenylamino)-1-deoxy-D-ribulose 5-phosphate; 3-Dehydroshikimate; Shikimate 3-phosphate; Indoleglycerol phosphate; N-(5-Phospho-D-ribosyl)anthranilate; 2-Dehydro-3-deoxy-D-arabino-heptonate 7-phosphate; 6-Deoxy-5-ketofructose 1-phosphate; 2-Amino-3,7-dideoxy-D-threo-hept-6-ulosonic acid; L-Homophenylalanine; 2-Oxo-4-phenylbutyric acid; 2-Benzylmalic acid; 3-Benzylmalic acid; (4R,5R)-4,5-Dihydroxycyclohexa-1(6),2-diene-1-carboxylate

## Modules complete in this genome
- Shikimate pathway, phosphoenolpyruvate + erythrose-4P => chorismate (M00022)
- Tryptophan biosynthesis, chorismate => tryptophan (M00023)

## Related pathways
- Glycolysis / Gluconeogenesis; Pentose phosphate pathway; Ubiquinone and other terpenoid-quinone biosynthesis; Tyrosine metabolism; Phenylalanine metabolism; Tryptophan metabolism; Carbon fixation by Calvin cycle; Folate biosynthesis
